One subsystem of 1262966.0 (lanl/friendlyNets), a genome-scale metabolic model of Candidatus Apopatosoma intestinale: 3 reactions and 1 gene.
The model file names no subsystems; reactions are grouped by the subsystem or pathway that their identifiers have in BiGG, VMH, KEGG or MetaCyc, so a group may be only a fragment of its pathway.

- 3-Ketopimeloyl-ACP-methyl-esters + NADPH + H+ <-> 3-hydroxypimeloyl-ACP-methyl-esters + NADP in the cytosol. 3-oxo-pimeloyl-[acp] methyl ester reductase (EC 1.1.1.100), encoded by CCZ20075.1.
- Enoylglutaryl-ACP-methyl-esters + NADPH + H+ -> Glutaryl-ACP-methyl-esters + NADP in the cytosol. RXN-11478 (EC 1.3.1.10), no gene assigned.
- NAD + Glutaryl-ACP-methyl-esters -> NADH + H+ + Enoylglutaryl-ACP-methyl-esters in the cytosol. rxn46124_c0, no gene assigned.

Subsystem: biotin biosynthesis I